De Novo Triacylglycerol Biosynthesis TG(21:0/13:0/a-15:0) (SMP0109455, PW110498)

Organism: Bos taurus
Category: Metabolic

Summary:
A triglyceride (TG, triacylglycerol, TAG, or triacylglyceride) is an ester derived from glycerol and three fatty acids. Triglycerides are the main constituents of body fat in humans and other animals, as well as vegetable fat. They are also present in the blood to enable the bidirectional transference of adipose fat and blood glucose from the liver, and are a major component of human skin oils (Wikipedia). De novo biosynthesis of triglycerides is also known as the phosphatidic acid pathway, and it is mainly associated with the liver and adipose tissue. All membrane-localized enzymes are coloured dark green in the image. First, dihydroxyacetone phosphate (or glycerone phosphate) from glycolysis is used by the cytosolic enzyme glycerol-3-phosphate dehydrogenase [NAD(+)] to synthesize sn-glycerol 3-phosphate. Second, the mitochondrial outer membrane enzyme glycerol-3-phosphate acyltransferase esterifies an acyl-group to the sn-1 position of sn-glycerol 3-phosphate to form 1-acyl-sn-glycerol 3-phosphate (lysophosphatidic acid or LPA). The next three steps are localized to the endoplasmic reticulum membrane. The enzyme 1-acyl-sn-glycerol-3-phosphate acyltransferase converts LPA into phosphatidic acid (1,2-diacyl-sn-glycerol 3-phosphate) by esterifying an acyl-group to the sn-2 position of the glycerol backbone. Next, magnesium-dependent phosphatidate phosphatase catalyzes the conversion of phosphatidic acid into diacylglycerol. Last, the enzyme diacylglycerol O-acyltransferase synthesizes triacylglycerol from diacylglycerol and a fatty acyl-CoA.

Reactions:
1. NADH + Dihydroxyacetone phosphate + Hydrogen Ion => NAD + Glycerol 3-phosphate; enzyme: Glycerol-3-phosphate dehydrogenase [NAD(+)], cytoplasmic (GPD1)
2. Heneicosanoyl-CoA + Glycerol 3-phosphate => Coenzyme A + LPA(21:0/0:0); enzyme: Dihydroxyacetone phosphate acyltransferase (GNPAT)
3. Transport: LPA(21:0/0:0) [Mitochondrial Outer Membrane] => LPA(21:0/0:0) [Endoplasmic Reticulum Membrane]
4. LPA(21:0/0:0) + Tridecanoyl-CoA => Coenzyme A + PA(21:0/13:0); enzyme: 1-acyl-sn-glycerol-3-phosphate acyltransferase alpha (AGPAT1)
5. Water + PA(21:0/13:0) => Phosphate + DG(21:0/13:0/0:0); enzyme: Lipin 1 (LPIN1)
6. Anteisopentadecanoyl-CoA + DG(21:0/13:0/0:0) => Coenzyme A + TG(21:0/13:0/a-15:0); enzyme: Diacylglycerol O-acyltransferase 1 (DGAT1)

Linked pathways:
Glycolysis via Dihydroxyacetone phosphate

Proteins:
Glycerol-3-phosphate dehydrogenase [NAD(+)], cytoplasmic (GPD1, Q5EA88); Dihydroxyacetone phosphate acyltransferase (GNPAT, A4IF87); Lipin 1 (LPIN1, E1BPE8); Diacylglycerol O-acyltransferase 1 (DGAT1, Q8MK44); 1-acyl-sn-glycerol-3-phosphate acyltransferase alpha (AGPAT1, Q95JH2)

Metabolites:
Anteisopentadecanoyl-CoA; Coenzyme A; DG(21:0/13:0/0:0); Dihydroxyacetone phosphate; Glycerol 3-phosphate; Heneicosanoyl-CoA; Hydrogen Ion; LPA(21:0/0:0); NAD; NADH; PA(21:0/13:0); Phosphate; TG(21:0/13:0/a-15:0); Tridecanoyl-CoA; Water